KBase model GCF_000238255.3: Vitamin B6 metabolism
Organism: Pseudoalteromonas spongiae UST010723-006
9 reactions and 9 genes.
The model file names no subsystems; reactions are grouped by the subsystem or pathway that their identifiers have in BiGG, VMH, KEGG or MetaCyc, so a group may be only a fragment of its pathway.

1. pyridoxine 5'-phosphate synthase (rxn04070_c0), EC 2.6.99.2
   1-deoxy-D-xylulose5-phosphate + 3-Amino-2-oxopropyl phosphate -> 2 H2O + Phosphate + H+ + Pyridoxine phosphate  (cytosol)
   Genes: PSPO_RS03765

2. Pyridoxine 5-phosphate:oxygen oxidoreductase (deaminating) (rxn00209_c0), EC 1.4.3.5
   O2 + Pyridoxine phosphate -> Pyridoxal phosphate + H2O2  (cytosol)
   Genes: PSPO_RS11030

3. D-erythrose 4-phosphate:NAD+ oxidoreductase (rxn01331_c0), EC 1.2.1.72
   H2O + NAD + D-Erythrose4-phosphate -> NADH + 2 H+ + 4-Phosphoerythronate  (cytosol)
   Genes: (PSPO_RS10920 and PSPO_RS06425) or PSPO_RS02580

4. 4-phospho-D-erythronate:NAD+ 2-oxidoreductase (rxn02939_c0), EC 1.1.1.290
   NAD + 4-Phosphoerythronate <-> NADH + H+ + 2-Oxo-3-hydroxy-4-phosphobutanoate  (cytosol)
   Genes: PSPO_RS09640

5. O-Phospho-4-hydroxy-L-threonine:2-oxoglutarate aminotransferase (rxn03445_c0), EC 2.6.1.52
   2-Oxoglutarate + 4-(Phosphonooxy)-threonine <-> L-Glutamate + 2-Oxo-3-hydroxy-4-phosphobutanoate  (cytosol)
   Genes: PSPO_RS07325

6. Pyridoxamine-5'-phosphate:oxygen oxidoreductase (deaminating) (rxn00208_c0), EC 1.4.3.5
   H2O + O2 + Pyridoxamine phosphate -> NH3 + Pyridoxal phosphate + H2O2  (cytosol)
   Genes: PSPO_RS11030

7. NAD-dependent threonine 4-phosphate dehydrogenase (rxn03951_c0), EC 1.1.1.262
   NAD + 4-(Phosphonooxy)-threonine <-> NADH + H+ + 2-Amino-3-oxo-4-phosphonooxybutyrate  (cytosol)
   Genes: PSPO_RS02970

8. O-Phospho-4-hydroxy-L-threonine phospho-lyase (adding water) (rxn03446_c0), EC 4.2.3.1
   H2O + 4-(Phosphonooxy)-threonine -> Phosphate + 4-Hydroxy-L-threonine  (cytosol)
   Genes: PSPO_RS03540

9. Pyridoxal 5-phosphate synthase (rxn05144_c0)
   L-Glutamine + Glyceraldehyde3-phosphate + D-Ribulose5-phosphate -> 3 H2O + Phosphate + Pyridoxal phosphate + L-Glutamate + H+  (cytosol)